Glycine and Serine Metabolism in Escherichia coli str. K-12 substr. MG1655
Subsystem of iDMisotopomer (dmccloskey/SBaaS), a genome-scale metabolic model of Escherichia coli str. K-12 substr. MG1655. It holds 10 reactions and 7 genes.

reaction | equation | compartment | EC | gene rule | PMID
3pg_to_ser-L | H2O + Nicotinamide adenine dinucleotide + L-Glutamate + 3-Phospho-D-glycerate => H+ + Phosphate + Nicotinamide adenine dinucleotide - reduced + 2-Oxoglutarate + L-Serine | cytoplasm | - | - | -
glycine hydroxymethyltransferase, reversible | 5,6,7,8-Tetrahydrofolate + L-Serine => Glycine + H2O + 5,10-Methylenetetrahydrofolate | cytoplasm | 2.1.2.1 | glyA [b2551] | -
GHMT2r_reverse | Glycine + H2O + 5,10-Methylenetetrahydrofolate => 5,6,7,8-Tetrahydrofolate + L-Serine | cytoplasm | - | glyA [b2551] | -
L-serine dehydrogenase | Nicotinamide adenine dinucleotide phosphate + L-Serine => H+ + Nicotinamide adenine dinucleotide phosphate - reduced + 2-Aminomalonate semialdehyde | cytoplasm | 1.1.1.276 | ydfG [b1539] | -
DSERDHr_reverse | Nicotinamide adenine dinucleotide phosphate - reduced + 2-Aminomalonate semialdehyde + H+ => D-Serine + Nicotinamide adenine dinucleotide phosphate | cytoplasm | - | ydfG [b1539] | -
D-serine dehydrogenase | D-Serine + Nicotinamide adenine dinucleotide phosphate => Nicotinamide adenine dinucleotide phosphate - reduced + 2-Aminomalonate semialdehyde + H+ | cytoplasm | - | ydfG [b1539] | -
LSERDHr_reverse | Nicotinamide adenine dinucleotide phosphate - reduced + H+ + 2-Aminomalonate semialdehyde => Nicotinamide adenine dinucleotide phosphate + L-Serine | cytoplasm | - | ydfG [b1539] | -
L-serine deaminase | L-Serine => Pyruvate + Ammonium | cytoplasm | 4.3.1.15, 4.3.1.17, 4.3.1.19 | tdcG [b4471] or sdaA [b1814] or sdaB [b2797] or tnaA [b3708] | -
D-serine deaminase | D-Serine => Pyruvate + Ammonium | cytoplasm | 4.3.1.18 | dsdA [b2366] | -
thr-L_to_gly | L-Threonine + Nicotinamide adenine dinucleotide + Coenzyme A => Glycine + H+ + Acetyl-CoA + Nicotinamide adenine dinucleotide - reduced | cytoplasm | - | - | -